A KEGG organism pathway
Organism: Hyphomicrobium denitrificans 1NES1 (Prokaryotes > Bacteria > Alphaproteobacteria > Hyphomicrobium)
The steps and any description are KEGG's general ones. This genome's genes are matched to them by orthology.
Only part of this genome's gene assignments is listed here.

Reaction sequence 1
1) Pyruvate => (S)-2-Acetolactate. (S)-2-Acetolactate + CO2 <=> 2 Pyruvate (R00226, EC 2.2.1.6). Catalysed by acetolactate synthase I/II/III large subunit: HYPDE_33398; acetolactate synthase I/III small subunit: HYPDE_33383.
2) (S)-2-Acetolactate <=> 3-Hydroxy-3-methyl-2-oxobutanoic acid (R05071, EC 1.1.1.86). Catalysed by ketol-acid reductoisomerase: HYPDE_33373.
3) 3-Hydroxy-3-methyl-2-oxobutanoic acid => (R)-2,3-Dihydroxy-3-methylbutanoate. (R)-2,3-Dihydroxy-3-methylbutanoate + NADP+ <=> 3-Hydroxy-3-methyl-2-oxobutanoic acid + NADPH + H+ (R04440, EC 1.1.1.86). Catalysed by ketol-acid reductoisomerase: HYPDE_33373.
* Alternative to steps 2-3: (S)-2-Acetolactate => (R)-2,3-Dihydroxy-3-methylbutanoate. (R)-2,3-Dihydroxy-3-methylbutanoate + NADP+ <=> (S)-2-Acetolactate + NADPH + H+ (R04439, EC 1.1.1.86). Catalysed by ketol-acid reductoisomerase: HYPDE_33373.
4) (R)-2,3-Dihydroxy-3-methylbutanoate => 3-Methyl-2-oxobutanoic acid. (R)-2,3-Dihydroxy-3-methylbutanoate <=> 3-Methyl-2-oxobutanoic acid + H2O (R04441, EC 4.2.1.9). Catalysed by dihydroxy-acid dehydratase: HYPDE_25908, HYPDE_29293.
5) 3-Methyl-2-oxobutanoic acid <=> L-Valine. L-Valine + 2-Oxoglutarate <=> 3-Methyl-2-oxobutanoic acid + L-Glutamate (R01214, EC 2.6.1.42). Catalysed by branched-chain amino acid aminotransferase: HYPDE_36083.
6) New starting compound: 2-Oxobutanoate => (S)-2-Aceto-2-hydroxybutanoate. Pyruvate + 2-Oxobutanoate <=> (S)-2-Aceto-2-hydroxybutanoate + CO2 (R08648, EC 2.2.1.6). Catalysed by acetolactate synthase I/II/III large subunit: HYPDE_33398; acetolactate synthase I/III small subunit: HYPDE_33383.
7) (S)-2-Aceto-2-hydroxybutanoate <=> (R)-3-Hydroxy-3-methyl-2-oxopentanoate (R05069, EC 1.1.1.86). Catalysed by ketol-acid reductoisomerase: HYPDE_33373.
8) (R)-3-Hydroxy-3-methyl-2-oxopentanoate => (R)-2,3-Dihydroxy-3-methylpentanoate. (R)-2,3-Dihydroxy-3-methylpentanoate + NADP+ <=> (R)-3-Hydroxy-3-methyl-2-oxopentanoate + NADPH + H+ (R05068, EC 1.1.1.86). Catalysed by ketol-acid reductoisomerase: HYPDE_33373.
9) (R)-2,3-Dihydroxy-3-methylpentanoate => (S)-3-Methyl-2-oxopentanoic acid. (R)-2,3-Dihydroxy-3-methylpentanoate <=> (S)-3-Methyl-2-oxopentanoic acid + H2O (R05070, EC 4.2.1.9). Catalysed by dihydroxy-acid dehydratase: HYPDE_25908, HYPDE_29293.
10) (S)-3-Methyl-2-oxopentanoic acid <=> L-Isoleucine. L-Isoleucine + 2-Oxoglutarate <=> (S)-3-Methyl-2-oxopentanoic acid + L-Glutamate (R02199, EC 2.6.1.42). Catalysed by branched-chain amino acid aminotransferase: HYPDE_36083.

Reaction sequence 2
1) Oxaloacetate + Acetyl-CoA => Citrate. Citrate + CoA <=> Acetyl-CoA + H2O + Oxaloacetate (R00351, EC 2.3.3.1). Catalysed by citrate synthase: gltA (HYPDE_29048).
2) Citrate => Isocitrate. Citrate <=> cis-Aconitate + H2O (R01325, EC 4.2.1.3). Catalysed by aconitate hydratase: HYPDE_39603. Then: Isocitrate <=> cis-Aconitate + H2O (R01900, EC 4.2.1.3). Catalysed by aconitate hydratase: HYPDE_39603. Alternatively: Citrate <=> Isocitrate (R01324, EC 4.2.1.3). Catalysed by aconitate hydratase: HYPDE_39603.
3) Isocitrate => 2-Oxoglutarate. Isocitrate + NADP+ <=> Oxalosuccinate + NADPH + H+ (R01899, EC 1.1.1.42). Catalysed by isocitrate dehydrogenase: HYPDE_33618. Then: Oxalosuccinate <=> 2-Oxoglutarate + CO2 (R00268, EC 1.1.1.42). Catalysed by isocitrate dehydrogenase: HYPDE_33618. Alternatively: Isocitrate + NADP+ <=> 2-Oxoglutarate + CO2 + NADPH + H+ (R00267, EC 1.1.1.42). Catalysed by isocitrate dehydrogenase: HYPDE_33618.

Reaction sequence 3
1) L-Glutamate => N-Acetyl-L-glutamate. Acetyl-CoA + L-Glutamate <=> CoA + N-Acetyl-L-glutamate (R00259, EC 2.3.1.1). Catalysed by glutamate N-acetyltransferase / amino-acid N-acetyltransferase: argJ (HYPDE_39103).
2) N-Acetyl-L-glutamate => N-Acetyl-L-glutamate 5-phosphate. ATP + N-Acetyl-L-glutamate <=> ADP + N-Acetyl-L-glutamate 5-phosphate (R02649, EC 2.7.2.8). Catalysed by acetylglutamate kinase: HYPDE_40973.
3) N-Acetyl-L-glutamate 5-phosphate => N-Acetyl-L-glutamate 5-semialdehyde. N-Acetyl-L-glutamate 5-semialdehyde + Orthophosphate + NADP+ <=> N-Acetyl-L-glutamate 5-phosphate + NADPH + H+ (R03443, EC 1.2.1.38). Catalysed by N-acetyl-gamma-glutamyl-phosphate reductase: HYPDE_31758.
4) N-Acetyl-L-glutamate 5-semialdehyde => N-Acetylornithine. N-Acetylornithine + 2-Oxoglutarate <=> N-Acetyl-L-glutamate 5-semialdehyde + L-Glutamate (R02283, EC 2.6.1.11). Catalysed by acetylornithine/N-succinyldiaminopimelate aminotransferase: HYPDE_22628.
5) N-Acetylornithine => L-Ornithine. N-Acetylornithine + H2O <=> Acetate + L-Ornithine (R00669, EC 3.5.1.16). Catalysed by acetylornithine deacetylase: HYPDE_22648. Alternatively: N-Acetylornithine + L-Glutamate <=> L-Ornithine + N-Acetyl-L-glutamate (R02282, EC 2.3.1.35). Catalysed by glutamate N-acetyltransferase / amino-acid N-acetyltransferase: argJ.

Reaction sequence 4
1) 3-Methyl-2-oxobutanoic acid + Acetyl-CoA => alpha-Isopropylmalate. alpha-Isopropylmalate + CoA <=> Acetyl-CoA + 3-Methyl-2-oxobutanoic acid + H2O (R01213, EC 2.3.3.13). Catalysed by 2-isopropylmalate synthase: HYPDE_31678, HYPDE_33348.
2) alpha-Isopropylmalate => (2R,3S)-3-Isopropylmalate. alpha-Isopropylmalate <=> 2-Isopropylmaleate + H2O (R03968, EC 4.2.1.33). Catalysed by 3-isopropylmalate/(R)-2-methylmalate dehydratase large subunit: HYPDE_40213; 3-isopropylmalate/(R)-2-methylmalate dehydratase small subunit: HYPDE_40183. Then: (2R,3S)-3-Isopropylmalate <=> 2-Isopropylmaleate + H2O (R04001, EC 4.2.1.33). Catalysed by 3-isopropylmalate/(R)-2-methylmalate dehydratase large subunit: HYPDE_40213; 3-isopropylmalate/(R)-2-methylmalate dehydratase small subunit: HYPDE_40183.
3) (2R,3S)-3-Isopropylmalate => 4-Methyl-2-oxopentanoate. (2R,3S)-3-Isopropylmalate + NAD+ <=> (2S)-2-Isopropyl-3-oxosuccinate + NADH + H+ (R04426, EC 1.1.1.85). Catalysed by 3-isopropylmalate dehydrogenase: HYPDE_39978. Then: 4-Methyl-2-oxopentanoate + CO2 <=> (2S)-2-Isopropyl-3-oxosuccinate (R01652). Non-enzymatic.

Reaction sequence 5 (genes listed for only part of it)
1) Pyruvate => (R)-2-Methylmalate. Reaction R07399.
2) (R)-2-Methylmalate => 2-Methylmaleate. (R)-2-Methylmalate <=> 2-Methylmaleate + H2O (R03896, EC 4.2.1.35). Catalysed by 3-isopropylmalate/(R)-2-methylmalate dehydratase large subunit: HYPDE_40213; 3-isopropylmalate/(R)-2-methylmalate dehydratase small subunit: HYPDE_40183.
3) 2-Methylmaleate => D-erythro-3-Methylmalate. 2-Methylmaleate + H2O <=> D-erythro-3-Methylmalate (R03898, EC 4.2.1.35). Catalysed by 3-isopropylmalate/(R)-2-methylmalate dehydratase large subunit: HYPDE_40213; 3-isopropylmalate/(R)-2-methylmalate dehydratase small subunit: HYPDE_40183.
4) D-erythro-3-Methylmalate => 2-Oxobutanoate. 2-Oxobutanoate + CO2 + NADH + H+ <=> D-erythro-3-Methylmalate + NAD+ (R00994, EC 1.1.1.85). Catalysed by 3-isopropylmalate dehydrogenase: HYPDE_39978.

Further reactions
* L-Aspartate => 4-Phospho-L-aspartate. ATP + L-Aspartate <=> ADP + 4-Phospho-L-aspartate (R00480, EC 2.7.2.4). Catalysed by aspartate kinase: HYPDE_41713.
* 4-Phospho-L-aspartate => L-Aspartate 4-semialdehyde. L-Aspartate 4-semialdehyde + Orthophosphate + NADP+ <=> 4-Phospho-L-aspartate + NADPH + H+ (R02291, EC 1.2.1.11). Catalysed by aspartate-semialdehyde dehydrogenase: HYPDE_39968.
* Links 2-Oxoglutarate + L-Phenylalanine and L-Glutamate + Phenylpyruvate. L-Phenylalanine + 2-Oxoglutarate <=> Phenylpyruvate + L-Glutamate (R00694, EC 2.6.1.1). Catalysed by aspartate aminotransferase: HYPDE_35948.
* Links 2-Oxoglutarate + L-Tyrosine and L-Glutamate + 3-(4-Hydroxyphenyl)pyruvate. L-Tyrosine + 2-Oxoglutarate <=> 3-(4-Hydroxyphenyl)pyruvate + L-Glutamate (R00734, EC 2.6.1.1). Catalysed by aspartate aminotransferase: HYPDE_35948.
* 2-Oxoglutarate => Succinyl-CoA. 2-Oxoglutarate + CoA + NAD+ <=> Succinyl-CoA + CO2 + NADH + H+ (R08549, EC 1.2.1.105). Catalysed by 2-oxoglutarate dehydrogenase E1 component: sucA (HYPDE_39473); dihydrolipoyl dehydrogenase: HYPDE_27988, HYPDE_39463; 2-oxoglutarate dehydrogenase E2 component (dihydrolipoamide succinyltransferase): HYPDE_39468.
* 2-Oxoadipate => Glutaryl-CoA. 2-Oxoadipate + CoA + NAD+ <=> Glutaryl-CoA + CO2 + NADH + H+ (R01933, EC 1.2.1.-). Catalysed by dihydrolipoyl dehydrogenase: HYPDE_27988, HYPDE_39463; 2-oxoglutarate dehydrogenase E2 component (dihydrolipoamide succinyltransferase): HYPDE_39468.
* Pyruvate => Acetyl-CoA. Pyruvate + CoA + NAD+ <=> Acetyl-CoA + CO2 + NADH + H+ (R00209, EC 1.2.1.104). Catalysed by pyruvate dehydrogenase E1 component: aceE (HYPDE_27978); dihydrolipoyl dehydrogenase: HYPDE_27988, HYPDE_39463; pyruvate dehydrogenase E2 component (dihydrolipoyllysine-residue acetyltransferase): HYPDE_27983.
* 3-Methyl-2-oxobutanoic acid => 2-Methylpropanoyl-CoA. 3-Methyl-2-oxobutanoic acid + CoA + NAD+ <=> 2-Methylpropanoyl-CoA + CO2 + NADH + H+ (R01210, EC 1.2.1.25). Catalysed by dihydrolipoyl dehydrogenase: HYPDE_27988, HYPDE_39463.
* 2-Oxobutanoate <=> (S)-2-Aminobutanoate. (S)-2-Aminobutanoate + 2-Oxoglutarate <=> 2-Oxobutanoate + L-Glutamate (R10991, EC 2.6.1.42). Catalysed by branched-chain amino acid aminotransferase: HYPDE_36083.
* (S)-3-Methyl-2-oxopentanoic acid => (S)-2-Methylbutanoyl-CoA. (S)-3-Methyl-2-oxopentanoic acid + CoA + NAD+ <=> (S)-2-Methylbutanoyl-CoA + CO2 + NADH + H+ (R03171, EC 1.2.1.25). Catalysed by dihydrolipoyl dehydrogenase: HYPDE_27988, HYPDE_39463.
* Oxaloacetate <=> L-Aspartate. L-Aspartate + 2-Oxoglutarate <=> Oxaloacetate + L-Glutamate (R00355, EC 2.6.1.1). Catalysed by aspartate aminotransferase: HYPDE_35948.
* alpha-Isopropylmalate => (2R,3S)-3-Isopropylmalate. (2R,3S)-3-Isopropylmalate <=> alpha-Isopropylmalate (R10170, EC 4.2.1.33). Catalysed by 3-isopropylmalate/(R)-2-methylmalate dehydratase large subunit: HYPDE_40213; 3-isopropylmalate/(R)-2-methylmalate dehydratase small subunit: HYPDE_40183.
* (2R,3S)-3-Isopropylmalate => 4-Methyl-2-oxopentanoate. (2R,3S)-3-Isopropylmalate + NAD+ <=> 4-Methyl-2-oxopentanoate + CO2 + NADH + H+ (R10052, EC 1.1.1.85). Catalysed by 3-isopropylmalate dehydrogenase: HYPDE_39978.
* 4-Methyl-2-oxopentanoate <=> L-Leucine. L-Leucine + 2-Oxoglutarate <=> 4-Methyl-2-oxopentanoate + L-Glutamate (R01090, EC 2.6.1.42). Catalysed by branched-chain amino acid aminotransferase: HYPDE_36083.
* 4-Methyl-2-oxopentanoate => 3-Methylbutanoyl-CoA. 4-Methyl-2-oxopentanoate + CoA + NAD+ <=> 3-Methylbutanoyl-CoA + CO2 + NADH + H+ (R01651, EC 1.2.1.25). Catalysed by dihydrolipoyl dehydrogenase: HYPDE_27988, HYPDE_39463.
* L-Alanine <=> Pyruvate. L-Alanine + Glyoxylate <=> Pyruvate + Glycine (R00369, EC 2.6.1.44). Catalysed by alanine-glyoxylate transaminase / serine-glyoxylate transaminase / serine-pyruvate transaminase: HYPDE_23973, HYPDE_38948.
* 2-(2'-Methylthio)ethylmalic acid <=> 3-(2'-Methylthio)ethylmalic acid (R08620, EC 4.2.1.170). Catalysed by 3-isopropylmalate/(R)-2-methylmalate dehydratase large subunit: HYPDE_40213.
* Links 2-Oxo-5-methylthiopentanoic acid and Homomethionine. 2-Oxo-5-methylthiopentanoic acid + L-Amino acid <=> Homomethionine + 2-Oxo acid (R08622, EC 2.6.1.-). Catalysed by branched-chain amino acid aminotransferase: HYPDE_36083.
* 2-(3'-Methylthio)propylmalic acid <=> 3-(3'-Methylthio)propylmalic acid (R08624, EC 4.2.1.170). Catalysed by 3-isopropylmalate/(R)-2-methylmalate dehydratase large subunit: HYPDE_40213.
* Links 2-Oxo-6-methylthiohexanoic acid and Dihomomethionine. 2-Oxo-6-methylthiohexanoic acid + L-Amino acid <=> Dihomomethionine + 2-Oxo acid (R08626, EC 2.6.1.-). Catalysed by branched-chain amino acid aminotransferase: HYPDE_36083.
* 2-(4'-Methylthio)butylmalic acid <=> 3-(4'-Methylthio)butylmalic acid (R08628, EC 4.2.1.170). Catalysed by 3-isopropylmalate/(R)-2-methylmalate dehydratase large subunit: HYPDE_40213.
* 2-(5'-Methylthio)pentylmalic acid <=> 3-(5'-Methylthio)pentylmalic acid (R08634, EC 4.2.1.170). Catalysed by 3-isopropylmalate/(R)-2-methylmalate dehydratase large subunit: HYPDE_40213.
* 2-(6'-Methylthio)hexylmalic acid <=> 3-(6'-Methylthio)hexylmalic acid (R08641, EC 4.2.1.170). Catalysed by 3-isopropylmalate/(R)-2-methylmalate dehydratase large subunit: HYPDE_40213.
* 2-(7'-Methylthio)heptylmalic acid <=> 3-(7'-Methylthio)heptylmalic acid (R08645, EC 4.2.1.170). Catalysed by 3-isopropylmalate/(R)-2-methylmalate dehydratase large subunit: HYPDE_40213.

This pathway is 2-Oxocarboxylic acid metabolism - Hyphomicrobium denitrificans 1NES1.
KEGG pathway hdt01210
Class: Pathway map

2-Oxocarboxylic acids, also called 2-oxo acids and alpha-keto acids, are the most elementary set of metabolites that includes pyruvate (2-oxopropanoate), 2-oxobutanoate, oxaloacetate (2-oxosuccinate) and 2-oxoglutarate. This diagram illustrates the architecture of chain extension and modification reaction modules for 2-oxocarboxylic acids. The chain extension module RM001 is a tricarboxylic pathway where acetyl-CoA derived carbon is used to extend the chain length by one. The chain modification modules RM002 (including RM032) and RM033, together with a reductive amination step (RC00006 or RC00036), generate basic and branched-chain amino acids, respectively. The modification module RM030 is used in the biosynthesis of glucosinolates, a class of plant secondary metabolites, for conversion to oxime followed by addition of thio-glucose moiety. Furthermore, the chain extension from 2-oxoadipate to 2-oxosuberate is followed by coenzyme B biosynthesis in methonogenic archaea.

Modules complete in this genome
* Valine/isoleucine biosynthesis, pyruvate => valine / 2-oxobutanoate => isoleucine (M00019)
* Ornithine biosynthesis, glutamate => ornithine (M00028)
* Citrate cycle, first carbon oxidation, oxaloacetate => 2-oxoglutarate (M00010)
* Citrate cycle, second carbon oxidation, 2-oxoglutarate => oxaloacetate (M00011)
* Leucine biosynthesis, 2-oxoisovalerate => 2-oxoisocaproate (M00432)
* Pyruvate oxidation, pyruvate => acetyl-CoA (M00307)
